Glycerophospholipid metabolism in Escherichia coli KTE14 (part 1 of 2)
Subsystem of AGORA2 Escherichia coli KTE14, a genome-scale metabolic model of Escherichia coli KTE14, version 2.01. It holds 203 reactions and 70 genes.

- 1-Alkenyl-2-acylglycerol + CDPcholine <-> Choline plasmalogen + CMP + H+ in the cytosol. CDPcholine:1-alkenyl-2-acylglycerol cholinephosphotransferase, encoded by WP_001326708.1.
- 1-alkyl-sn-glycerol 3-phosphate(1-) + Acetyl-CoA + H+ <-> 2-Acetyl-1-alkyl-sn-glycero-3-phosphate + CoA in the cytosol. Acetyl-CoA:1-alkyl-sn-glycero-3-phosphate 2-O-acetyltransferase, encoded by WCS_RS22680 or WP_000989419.1.
- 14-methyl-hexa-decanoyl-ACP + CoA <-> acyl carrier protein + fa12coa,Anteiso-C17:0 CoA Anteisoheptadecanoyl-CoA in the cytosol. 14-methyl-hexa-decanoyl-ACP[acyl-carrier-protein] transferase (EC 2.3.1.180), encoded by WCS_RS03145.
- 2-methylbutanoyl-CoA(4-) + acyl carrier protein <-> 2-methylbutanoyl-ACP,2-methylbutyryl-ACP + CoA in the cytosol. 2-methylbutanoyl-CoA[acyl-carrier-protein] transferase (EC 2.3.1.180), encoded by WCS_RS03145.
- 12-methyl-tetra-decanoyl-ACP + CoA <-> acyl carrier protein + fa4coa,Anteiso-C15:0 CoA Anteisopentadecanoyl-CoA in the cytosol. 12-methyl-tetra-decanoyl-ACP[acyl-carrier-protein] transferase (EC 2.3.1.180), encoded by WCS_RS03145.
- acyl carrier protein + isobutyryl-CoA(4-) <-> 2-methylpropionyl-ACP,isobutyryl-ACP + CoA in the cytosol. 2-methylpropionyl-CoA[acyl-carrier-protein] transferase (EC 2.3.1.180), encoded by WCS_RS03145.
- 14-methyl-pentadecanoyl-ACP + CoA <-> acyl carrier protein + fa6coa,Iso-C16:0 CoA Isohexadecanoyl-CoA in the cytosol. 14-methyl-pentadecanoyl-ACP[acyl-carrier-protein] transferase (EC 2.3.1.180), encoded by WCS_RS03145.
- 15-methyl-hexa-decanoyl-ACP + CoA <-> acyl carrier protein + fa11coa, Iso-C17:0 CoA Isoheptadecanoyl-CoA in the cytosol. 15-methyl-hexa-decanoyl-ACP[acyl-carrier-protein] transferase (EC 2.3.1.180), encoded by WCS_RS03145.
- 13-methyl-tetra-decanoyl-ACP + CoA <-> acyl carrier protein + fa3coa,Iso-C15:0 CoA Isopentadecanoyl-CoA in the cytosol. 13-methyl-tetra-decanoyl-ACP[acyl-carrier-protein] transferase (EC 2.3.1.180), encoded by WCS_RS03145.
- 12-methyl-tridecanoyl-ACP + CoA <-> acyl carrier protein + fa1coa,Iso-C14:0 CoA Isotetradecanoyl-CoA in the cytosol. 12-methyl-tridecanoyl-ACP[acyl-carrier-protein] transferase (EC 2.3.1.180), encoded by WCS_RS03145.
- acyl carrier protein + Isovaleryl-CoA <-> 3-methylbutanoyl-ACP,isovaleryl-ACP + CoA in the cytosol. 3-methylbutanoyl-CoA[acyl-carrier-protein] transferase (EC 2.3.1.180), encoded by WCS_RS03145.
- CoA + Palmitoyl-ACP (n-C16:0ACP) <-> acyl carrier protein + Palmitoyl-CoA (n-C16:0CoA) in the cytosol. hexadecanoyl-ACP[acyl-carrier-protein] transferase (EC 2.3.1.180), encoded by WCS_RS03145.
- CoA + Octadecanoyl-ACP (n-C18:0ACP) <-> acyl carrier protein + Stearoyl-CoA (n-C18:0CoA) in the cytosol. stearyl-ACP[acyl-carrier-protein] transferase (EC 2.3.1.180), encoded by WCS_RS03145.
- CoA + Myristoyl-ACP (n-C14:0ACP) <-> acyl carrier protein + Tetradecanoyl-CoA (n-C14:0CoA) in the cytosol. tetradecanoyl-ACP[acyl-carrier-protein] transferase (EC 2.3.1.180), encoded by WCS_RS03145.
- 1-tetradecanoyl-sn-glycerol 3-phosphate + Tetradecanoyl-CoA (n-C14:0CoA) -> CoA + 1,2-ditetradecanoyl-sn-glycerol 3-phosphate in the cytosol. myristoyl-1-acylglycerol-3-phosphate O-acyltransferase (EC 2.3.1.51), encoded by WCS_RS15525 or WP_000965722.1.
- CTP + H+ + 1,2-ditetradecanoyl-sn-glycerol 3-phosphate -> CDP-1,2-ditetradecanoylglycerol + Diphosphate in the cytosol. CDP-diacylglycerol synthetase (n-C14:0) (EC 2.7.7.41), encoded by WP_000922446.1 or WCS_RS07810 or WCS_RS01185.
- CDP-1,2-ditetradecanoylglycerol + H2O -> CMP + 2 H+ + 1,2-ditetradecanoyl-sn-glycerol 3-phosphate in the cytosol. CDP-Diacylglycerol pyrophostatase (n-C14:0) (EC 3.6.1.26), encoded by WCS_RS11170 or WP_001326656.1.
- CDP-1,2-ditetradecanoylglycerol + Glycerol 3-phosphate -> CMP + H+ + Phosphatidylglycerophosphate (ditetradecanoyl, n-C14:0) in the cytosol. Phosphatidylglycerol synthase (n-C14:0) (EC 2.7.8.5), encoded by WP_001160187.1 or WCS_RS21615 or WCS_RS01190.
- H2O + Phosphatidylglycerophosphate (ditetradecanoyl, n-C14:0) -> Phosphatidylglycerol (ditetradecanoyl, n-C14:0) + phosphate in the cytosol. phosphatidylglycerol phosphate phosphatase (n-C14:0) (EC 3.1.3.27), encoded by (WCS_RS07320 or WP_000154044.1) or (WCS_RS01940 or WP_016232649.1).
- 2 Phosphatidylglycerol (ditetradecanoyl, n-C14:0) <-> cardiolipin (tetratetradecanoyl, n-C14:0) + Glycerol in the cytosol. myristoyl-cardiolipin synthase (EC 2.7.8.-), encoded by WCS_RS05100 or WCS_RS02195.
- 2 Phosphatidylglycerol (dihexadecanoyl, n-C16:0) <-> cardiolipin (tetrahexadecanoyl, n-C16:0) + Glycerol in the cytosol. palmitoyl-cardiolipin synthase (EC 2.7.8.-), encoded by WCS_RS05100 or WCS_RS02195.
- 2 Phosphatidylglycerol (dioctadecanoyl, n-C18:0) <-> cardiolipin (tetraoctadecanoyl, n-C18:0) + Glycerol in the cytosol. stearoyl-cardiolipin synthase (EC 2.7.8.-), encoded by WCS_RS02195 or WCS_RS05100.
- 2 Phosphatidylglycerol (12-methyl-tetradecanoyl, anteiso-C15) <-> cardiolipin (12-methyl-tetradecanoyl, anteiso-C15) + Glycerol in the cytosol. anteisopentadecanoyl-cardiolipin synthase (EC 2.7.8.-), encoded by WCS_RS02195 or WCS_RS05100.
- 2 Phosphatidylglycerol (14-methyl-hexadecanoyl, anteiso-C17) <-> cardiolipin (14-methyl-hexadecanoyl, anteiso-C17) + Glycerol in the cytosol. anteisoheptadecanoyl-cardiolipin synthase (EC 2.7.8.-), encoded by WCS_RS02195 or WCS_RS05100.
- 2 Phosphatidylglycerol (12-methyltridecanoyl, iso-C14) <-> cardiolipin (12-methyl-tridecanoyl, iso-C14) + Glycerol in the cytosol. isotetradecanoyl-cardiolipin synthase (EC 2.7.8.-), encoded by WCS_RS02195 or WCS_RS05100.
- 2 Phosphatidylglycerol (13-methyltetradecanoyl, iso-C15) <-> cardiolipin (13-methyl-tetradecanoyl, iso-C15) + Glycerol in the cytosol. isopentadecanoyl-cardiolipin synthase (EC 2.7.8.-), encoded by WCS_RS05100 or WCS_RS02195.
- 2 Phosphatidylglycerol (14-methylpentadecanoyl, iso-C16) <-> cardiolipin (14-methyl-pentadecanoyl, iso-C16) + Glycerol in the cytosol. isohexadecanoyl-cardiolipin synthase (EC 2.7.8.-), encoded by WCS_RS05100 or WCS_RS02195.
- 2 Phosphatidylglycerol (15-methyl-hexadecanoyl, iso-C17) <-> cardiolipin (15-methyl-hexadecanoyl, iso-C17) + Glycerol in the cytosol. isoheptadecanoyl-cardiolipin synthase (EC 2.7.8.-), encoded by WCS_RS02195 or WCS_RS05100.
- Glycerol + NAD+ -> glycerone + H+ + NADH in the cytosol. Glycerol dehydrogenase (EC 1.1.1.6), encoded by (WCS_RS06010 or WP_000374004.1 or WCS_RS11035) or (WCS_RS11035 or WP_000374004.1 or WCS_RS06010).
- ATP + Glycerol -> ADP + Glycerol 3-phosphate + H+ in the cytosol. Glycerol Kinase (EC 2.7.1.30), encoded by WP_000136788.1 or WCS_RS11130.
- Dodecanoyl-ACP (n-C12:0ACP) + Glycerol 3-phosphate -> 1-acyl-sn-glycerol 3-phosphate(2-) + acyl carrier protein in the cytosol. glycerol-3-phosphate acyltransferase (C12:0) (EC 2.3.1.15), encoded by (WP_001272796.1 or WCS_RS10560) or (WCS_RS15335 and WCS_RS03155).
- 1-acyl-sn-glycerol 3-phosphate(2-) + Dodecanoyl-ACP (n-C12:0ACP) -> acyl carrier protein + 1,2-didodecanoyl-sn-glycerol 3-phosphate in the cytosol. 1-tetradecanoyl-sn-glycerol 3-phosphate O-acyltransferase (n-C12:0) (EC 2.3.1.51), encoded by WCS_RS15525 or WP_000965722.1.
- CTP + H+ + 1,2-didodecanoyl-sn-glycerol 3-phosphate -> CDP-1,2-didodecanoylglycerol + Diphosphate in the cytosol. CDP-diacylglycerol synthetase (n-C12:0) (EC 2.7.7.41), encoded by WCS_RS07810 or WCS_RS01185 or WP_000922446.1.
- CDP-1,2-didodecanoylglycerol + H2O -> CMP + 2 H+ + 1,2-didodecanoyl-sn-glycerol 3-phosphate in the cytosol. CDP-Diacylglycerol pyrophostatase (n-C12:0) (EC 3.6.1.26), encoded by WP_001326656.1 or WCS_RS11170.
- CDP-1,2-didodecanoylglycerol + Glycerol 3-phosphate -> CMP + H+ + Phosphatidylglycerophosphate (didodecanoyl, n-C12:0) in the cytosol. Phosphatidylglycerol synthase (n-C12:0) (EC 2.7.8.5), encoded by WCS_RS21615 or WP_001160187.1 or WCS_RS01190.
- H2O + Phosphatidylglycerophosphate (didodecanoyl, n-C12:0) -> Phosphatidylglycerol (didodecanoyl, n-C12:0) + phosphate in the cytosol. phosphatidylglycerol phosphate phosphatase (n-C14:0) (EC 3.1.3.27), encoded by (WCS_RS07320 or WP_000154044.1) or (WP_016232649.1 or WCS_RS01940).
- CDP-1,2-didodecanoylglycerol + L-serine -> CMP + H+ + phosphatidylserine (didodecanoyl, n-C12:0) in the cytosol. Phosphatidylserine syntase (n-C12:0) (EC 2.7.8.8), encoded by WCS_RS17795.
- H+ + phosphatidylserine (didodecanoyl, n-C12:0) -> CO2 + phosphatidylethanolamine (didodecanoyl, n-C12:0) in the cytosol. Phosphatidylserine decarboxylase (n-C12:0) (EC 4.1.1.65), encoded by WCS_RS09945.
- 1-acyl-sn-glycerol 3-phosphate(2-) + H2O -> laurate + Glycerol 3-phosphate + H+ in the cytosol. Lysophospholipase L1 (2-acylglycerophosphotidate, n-C12:0) (EC 3.1.1.5), encoded by WCS_RS11585 or WP_000487654.1.
- Glycerol 3-phosphate + Myristoyl-ACP (n-C14:0ACP) -> 1-tetradecanoyl-sn-glycerol 3-phosphate + acyl carrier protein in the cytosol. glycerol-3-phosphate acyltransferase (C14:0) (EC 2.3.1.15), encoded by (WCS_RS10560 or WP_001272796.1) or (WCS_RS03155 and WCS_RS15335).
- 1-tetradecanoyl-sn-glycerol 3-phosphate + Myristoyl-ACP (n-C14:0ACP) -> acyl carrier protein + 1,2-ditetradecanoyl-sn-glycerol 3-phosphate in the cytosol. 1-tetradecanoyl-sn-glycerol 3-phosphate O-acyltransferase (n-C14:0) (EC 2.3.1.51), encoded by WCS_RS15525 or WP_000965722.1.
- 1-tetradecanoyl-sn-glycerol 3-phosphate + H2O -> Glycerol 3-phosphate + H+ + tetradecanoate (n-C14:0) in the cytosol. Lysophospholipase L1 (2-acylglycerophosphotidate, n-C14:0) (EC 3.1.1.5), encoded by WCS_RS11585 or WP_000487654.1.
- Glycerol 3-phosphate + cis-tetradec-7-enoyl-[acyl-carrier protein] (n-C14:1) -> 1-tetradec-7-enoyl-sn-glycerol 3-phosphate + acyl carrier protein in the cytosol. glycerol-3-phosphate acyltransferase (C14:1) (EC 2.3.1.15), encoded by (WP_001272796.1 or WCS_RS10560) or (WCS_RS03155 and WCS_RS15335).
- 1-tetradec-7-enoyl-sn-glycerol 3-phosphate + cis-tetradec-7-enoyl-[acyl-carrier protein] (n-C14:1) -> acyl carrier protein + 1,2-ditetradec-7-enoyl-sn-glycerol 3-phosphate in the cytosol. 1-tetradec-7-enoyl-sn-glycerol 3-phosphate O-acyltransferase (n-C14:1) (EC 2.3.1.51), encoded by WP_000965722.1 or WCS_RS15525.
- CTP + H+ + 1,2-ditetradec-7-enoyl-sn-glycerol 3-phosphate -> CDP-1,2-ditetradec-7-enoylglycerol + Diphosphate in the cytosol. CDP-diacylglycerol synthetase (n-C14:1) (EC 2.7.7.41), encoded by WP_000922446.1 or WCS_RS07810 or WCS_RS01185.
- CDP-1,2-ditetradec-7-enoylglycerol + H2O -> CMP + 2 H+ + 1,2-ditetradec-7-enoyl-sn-glycerol 3-phosphate in the cytosol. CDP-Diacylglycerol pyrophostatase (n-C14:1) (EC 3.6.1.26), encoded by WP_001326656.1 or WCS_RS11170.
- CDP-1,2-ditetradec-7-enoylglycerol + Glycerol 3-phosphate -> CMP + H+ + Phosphatidylglycerophosphate (ditetradec-7-enoyl, n-C14:1) in the cytosol. Phosphatidylglycerol synthase (n-C14:1) (EC 2.7.8.5), encoded by WCS_RS21615 or WP_001160187.1 or WCS_RS01190.
- H2O + Phosphatidylglycerophosphate (ditetradec-7-enoyl, n-C14:1) -> Phosphatidylglycerol (ditetradec-7-enoyl, n-C14:1) + phosphate in the cytosol. phosphatidylglycerol phosphate phosphatase (n-C14:1) (EC 3.1.3.27), encoded by (WCS_RS07320 or WP_000154044.1) or (WP_016232649.1 or WCS_RS01940).
- CDP-1,2-ditetradec-7-enoylglycerol + L-serine -> CMP + H+ + phosphatidylserine (ditetradec-7-enoyl, n-C14:1) in the cytosol. Phosphatidylserine syntase (n-C14:1) (EC 2.7.8.8), encoded by WCS_RS17795.
- H+ + phosphatidylserine (ditetradec-7-enoyl, n-C14:1) -> CO2 + phosphatidylethanolamine (ditetradec-7-enoyl, n-C14:1) in the cytosol. Phosphatidylserine decarboxylase (n-C14:1) (EC 4.1.1.65), encoded by WCS_RS09945.
- 1-tetradec-7-enoyl-sn-glycerol 3-phosphate + H2O -> Glycerol 3-phosphate + H+ + tetradecenoate (n-C14:1) in the cytosol. Lysophospholipase L1 (2-acylglycerophosphotidate, n-C14:1) (EC 3.1.1.5), encoded by WP_000487654.1 or WCS_RS11585.
- Glycerol 3-phosphate + Palmitoyl-ACP (n-C16:0ACP) -> 1-hexadecanoyl-sn-glycerol 3-phosphate + acyl carrier protein in the cytosol. glycerol-3-phosphate acyltransferase (C16:0) (EC 2.3.1.15), encoded by (WP_001272796.1 or WCS_RS10560) or (WCS_RS03155 and WCS_RS15335).
- 1-hexadecanoyl-sn-glycerol 3-phosphate + Palmitoyl-CoA (n-C16:0CoA) -> CoA + 1,2-dihexadecanoyl-sn-glycerol 3-phosphate in the cytosol. palmitoyl-1-acylglycerol-3-phosphate O-acyltransferase (EC 2.3.1.51), encoded by WCS_RS15525 or WP_000965722.1.
- CTP + H+ + 1,2-dihexadecanoyl-sn-glycerol 3-phosphate -> CDP-1,2-dihexadecanoylglycerol + Diphosphate in the cytosol. CDP-diacylglycerol synthetase (n-C16:0) (EC 2.7.7.41), encoded by WP_000922446.1 or WCS_RS07810 or WCS_RS01185.
- CDP-1,2-dihexadecanoylglycerol + H2O -> CMP + 2 H+ + 1,2-dihexadecanoyl-sn-glycerol 3-phosphate in the cytosol. CDP-Diacylglycerol pyrophostatase (n-C16:0) (EC 3.6.1.26), encoded by WCS_RS11170 or WP_001326656.1.
- CDP-1,2-dihexadecanoylglycerol + Glycerol 3-phosphate -> CMP + H+ + Phosphatidylglycerophosphate (dihexadecanoyl, n-C16:0) in the cytosol. Phosphatidylglycerol synthase (n-C16:0) (EC 2.7.8.5), encoded by WCS_RS01190 or WP_001160187.1 or WCS_RS21615.
- H2O + Phosphatidylglycerophosphate (dihexadecanoyl, n-C16:0) -> Phosphatidylglycerol (dihexadecanoyl, n-C16:0) + phosphate in the cytosol. phosphatidylglycerol phosphate phosphatase (n-C16:0) (EC 3.1.3.27), encoded by (WP_000154044.1 or WCS_RS07320) or (WP_016232649.1 or WCS_RS01940).
- CDP-1,2-dihexadecanoylglycerol + L-serine -> CMP + H+ + phosphatidylserine (dihexadecanoyl, n-C16:0) in the cytosol. Phosphatidylserine syntase (n-C16:0) (EC 2.7.8.8), encoded by WCS_RS17795.
- H+ + phosphatidylserine (dihexadecanoyl, n-C16:0) -> CO2 + phosphatidylethanolamine (dihexadecanoyl, n-C16:0) in the cytosol. Phosphatidylserine decarboxylase (n-C16:0) (EC 4.1.1.65), encoded by WCS_RS09945.
- 1-hexadecanoyl-sn-glycerol 3-phosphate + Palmitoyl-ACP (n-C16:0ACP) -> acyl carrier protein + 1,2-dihexadecanoyl-sn-glycerol 3-phosphate in the cytosol. 1-hexadecanoyl-sn-glycerol 3-phosphate O-acyltransferase (n-C16:0) (EC 2.3.1.51), encoded by WCS_RS15525 or WP_000965722.1.
- 1-hexadecanoyl-sn-glycerol 3-phosphate + H2O -> Glycerol 3-phosphate + H+ + Hexadecanoate (n-C16:0) in the cytosol. Lysophospholipase L1 (2-acylglycerophosphotidate, n-C16:0) (EC 3.1.1.5), encoded by WP_000487654.1 or WCS_RS11585.
- Glycerol 3-phosphate + cis-hexadec-9-enoyl-[acyl-carrier protein] (n-C16:1) -> 1-hexadec-9-enoyl-sn-glycerol 3-phosphate + acyl carrier protein in the cytosol. glycerol-3-phosphate acyltransferase (C16:1) (EC 2.3.1.15), encoded by (WCS_RS10560 or WP_001272796.1) or (WCS_RS03155 and WCS_RS15335).
- 1-hexadec-9-enoyl-sn-glycerol 3-phosphate + cis-hexadec-9-enoyl-[acyl-carrier protein] (n-C16:1) -> acyl carrier protein + 1,2-dihexadec-9-enoyl-sn-glycerol 3-phosphate in the cytosol. 1-hexadec-7-enoyl-sn-glycerol 3-phosphate O-acyltransferase (n-C16:1) (EC 2.3.1.51), encoded by WCS_RS15525 or WP_000965722.1.
- CTP + H+ + 1,2-dihexadec-9-enoyl-sn-glycerol 3-phosphate -> CDP-1,2-dihexadec-9-enoylglycerol + Diphosphate in the cytosol. CDP-diacylglycerol synthetase (n-C16:1) (EC 2.7.7.41), encoded by WCS_RS07810 or WCS_RS01185 or WP_000922446.1.
- CDP-1,2-dihexadec-9-enoylglycerol + H2O -> CMP + 2 H+ + 1,2-dihexadec-9-enoyl-sn-glycerol 3-phosphate in the cytosol. CDP-Diacylglycerol pyrophostatase (n-C16:1) (EC 3.6.1.26), encoded by WCS_RS11170 or WP_001326656.1.
- CDP-1,2-dihexadec-9-enoylglycerol + Glycerol 3-phosphate -> CMP + H+ + Phosphatidylglycerophosphate (dihexadec-9-enoyl, n-C16:1) in the cytosol. Phosphatidylglycerol synthase (n-C16:1) (EC 2.7.8.5), encoded by WCS_RS01190 or WP_001160187.1 or WCS_RS21615.
- H2O + Phosphatidylglycerophosphate (dihexadec-9-enoyl, n-C16:1) -> Phosphatidylglycerol (dihexadec-9-enoyl, n-C16:1) + phosphate in the cytosol. phosphatidylglycerol phosphate phosphatase (n-C16:1) (EC 3.1.3.27), encoded by (WP_000154044.1 or WCS_RS07320) or (WP_016232649.1 or WCS_RS01940).
- CDP-1,2-dihexadec-9-enoylglycerol + L-serine -> CMP + H+ + phosphatidylserine (dihexadec-9-enoyl, n-C16:1) in the cytosol. Phosphatidylserine syntase (n-C16:1) (EC 2.7.8.8), encoded by WCS_RS17795.
- H+ + phosphatidylserine (dihexadec-9-enoyl, n-C16:1) -> CO2 + phosphatidylethanolamine (dihexadec-9enoyl, n-C16:1) in the cytosol. Phosphatidylserine decarboxylase (n-C16:1) (EC 4.1.1.65), encoded by WCS_RS09945.
- 1-hexadec-9-enoyl-sn-glycerol 3-phosphate + H2O -> Glycerol 3-phosphate + H+ + Hexadecenoate (n-C16:1) in the cytosol. Lysophospholipase L1 (2-acylglycerophosphotidate, n-C16:1) (EC 3.1.1.5), encoded by WCS_RS11585 or WP_000487654.1.
- Glycerol 3-phosphate + Octadecanoyl-ACP (n-C18:0ACP) -> 1-octadecanoyl-sn-glycerol 3-phosphate + acyl carrier protein in the cytosol. glycerol-3-phosphate acyltransferase (C18:0) (EC 2.3.1.15), encoded by (WP_001272796.1 or WCS_RS10560) or (WCS_RS15335 and WCS_RS03155).
- 1-octadecanoyl-sn-glycerol 3-phosphate + Stearoyl-CoA (n-C18:0CoA) -> CoA + 1,2-dioctadecanoyl-sn-glycerol 3-phosphate in the cytosol. stearoyl-1-acylglycerol-3-phosphate O-acyltransferase (EC 2.3.1.51), encoded by WCS_RS15525 or WP_000965722.1.
- CTP + H+ + 1,2-dioctadecanoyl-sn-glycerol 3-phosphate -> CDP-1,2-dioctadecanoylglycerol + Diphosphate in the cytosol. CDP-diacylglycerol synthetase (n-C18:0) (EC 2.7.7.41), encoded by WP_000922446.1 or WCS_RS07810 or WCS_RS01185.
- CDP-1,2-dioctadecanoylglycerol + H2O -> CMP + 2 H+ + 1,2-dioctadecanoyl-sn-glycerol 3-phosphate in the cytosol. CDP-Diacylglycerol pyrophostatase (n-C18:0) (EC 3.6.1.26), encoded by WP_001326656.1 or WCS_RS11170.
- CDP-1,2-dioctadecanoylglycerol + Glycerol 3-phosphate -> CMP + H+ + Phosphatidylglycerophosphate (dioctadecanoyl, n-C18:0) in the cytosol. Phosphatidylglycerol synthase (n-C18:0) (EC 2.7.8.5), encoded by WCS_RS01190 or WP_001160187.1 or WCS_RS21615.
- H2O + Phosphatidylglycerophosphate (dioctadecanoyl, n-C18:0) -> Phosphatidylglycerol (dioctadecanoyl, n-C18:0) + phosphate in the cytosol. phosphatidylglycerol phosphate phosphatase (n-C18:0) (EC 3.1.3.27), encoded by (WP_000154044.1 or WCS_RS07320) or (WCS_RS01940 or WP_016232649.1).
- CDP-1,2-dioctadecanoylglycerol + L-serine -> CMP + H+ + phosphatidylserine (dioctadecanoyl, n-C18:0) in the cytosol. Phosphatidylserine syntase (n-C18:0) (EC 2.7.8.8), encoded by WCS_RS17795.
- H+ + phosphatidylserine (dioctadecanoyl, n-C18:0) -> CO2 + phosphatidylethanolamine (dioctadecanoyl, n-C18:0) in the cytosol. Phosphatidylserine decarboxylase (n-C18:0) (EC 4.1.1.65), encoded by WCS_RS09945.
- 1-octadecanoyl-sn-glycerol 3-phosphate + Octadecanoyl-ACP (n-C18:0ACP) -> acyl carrier protein + 1,2-dioctadecanoyl-sn-glycerol 3-phosphate in the cytosol. 1-octadecanoyl-sn-glycerol 3-phosphate O-acyltransferase (n-C18:0) (EC 2.3.1.51), encoded by WCS_RS15525 or WP_000965722.1.
- 1-octadecanoyl-sn-glycerol 3-phosphate + H2O -> Glycerol 3-phosphate + H+ + octadecanoate (n-C18:0) in the cytosol. Lysophospholipase L1 (2-acylglycerophosphotidate, n-C18:0) (EC 3.1.1.5), encoded by WCS_RS11585 or WP_000487654.1.
- Glycerol 3-phosphate + cis-octadec-11-enoyl-[acyl-carrier protein] (n-C18:1) -> 1-octadec-11-enoyl-sn-glycerol 3-phosphate + acyl carrier protein in the cytosol. glycerol-3-phosphate acyltransferase (C18:1) (EC 2.3.1.15), encoded by (WCS_RS10560 or WP_001272796.1) or (WCS_RS15335 and WCS_RS03155).
- 1-octadec-11-enoyl-sn-glycerol 3-phosphate + cis-octadec-11-enoyl-[acyl-carrier protein] (n-C18:1) -> acyl carrier protein + 1,2-dioctadec-11-enoyl-sn-glycerol 3-phosphate in the cytosol. 1-octadec-7-enoyl-sn-glycerol 3-phosphate O-acyltransferase (n-C18:1) (EC 2.3.1.51), encoded by WP_000965722.1 or WCS_RS15525.
- CTP + H+ + 1,2-dioctadec-11-enoyl-sn-glycerol 3-phosphate -> CDP-1,2-dioctadec-11-enoylglycerol + Diphosphate in the cytosol. CDP-diacylglycerol synthetase (n-C18:1) (EC 2.7.7.41), encoded by WP_000922446.1 or WCS_RS07810 or WCS_RS01185.
- CDP-1,2-dioctadec-11-enoylglycerol + H2O -> CMP + 2 H+ + 1,2-dioctadec-11-enoyl-sn-glycerol 3-phosphate in the cytosol. CDP-Diacylglycerol pyrophostatase (n-C18:1) (EC 3.6.1.26), encoded by WP_001326656.1 or WCS_RS11170.
- CDP-1,2-dioctadec-11-enoylglycerol + Glycerol 3-phosphate -> CMP + H+ + Phosphatidylglycerophosphate (dioctadec-11-enoyl, n-C18:1) in the cytosol. Phosphatidylglycerol synthase (n-C18:1) (EC 2.7.8.5), encoded by WP_001160187.1 or WCS_RS21615 or WCS_RS01190.
- H2O + Phosphatidylglycerophosphate (dioctadec-11-enoyl, n-C18:1) -> Phosphatidylglycerol (dioctadec-11-enoyl, n-C18:1) + phosphate in the cytosol. phosphatidylglycerol phosphate phosphatase (n-C18:1) (EC 3.1.3.27), encoded by (WP_000154044.1 or WCS_RS07320) or (WP_016232649.1 or WCS_RS01940).
- CDP-1,2-dioctadec-11-enoylglycerol + L-serine -> CMP + H+ + phosphatidylserine (dioctadec-11-enoyl, n-C18:1) in the cytosol. Phosphatidylserine syntase (n-C18:1) (EC 2.7.8.8), encoded by WCS_RS17795.
- H+ + phosphatidylserine (dioctadec-11-enoyl, n-C18:1) -> CO2 + phosphatidylethanolamine (dioctadec-11-enoyl, n-C18:1) in the cytosol. Phosphatidylserine decarboxylase (n-C18:1) (EC 4.1.1.65), encoded by WCS_RS09945.
- 1-octadec-11-enoyl-sn-glycerol 3-phosphate + H2O -> Glycerol 3-phosphate + H+ + octadecenoate (n-C18:1) in the cytosol. Lysophospholipase L1 (2-acylglycerophosphotidate, n-C18:1) (EC 3.1.1.5), encoded by WP_000487654.1 or WCS_RS11585.
- fa4coa,Anteiso-C15:0 CoA Anteisopentadecanoyl-CoA + Glycerol 3-phosphate + H+ -> 1-anteisopentadecanoyl-sn-glycerol 3-phosphate (12-methyl-tetradecanoyl, anteiso-C15) + CoA in the cytosol. anteisopentadecanoyl-glycerol-3-phosphate O-acyltransferase (EC 2.3.1.15), encoded by (WP_001272796.1 or WCS_RS10560) or (WCS_RS03155 and WCS_RS15335).
- 1-anteisopentadecanoyl-sn-glycerol 3-phosphate (12-methyl-tetradecanoyl, anteiso-C15) + fa4coa,Anteiso-C15:0 CoA Anteisopentadecanoyl-CoA -> CoA + H+ + 1,2-dianteisopentadecanoyl-sn-glycerol 3-phosphate (12-methyl-tetradecanoyl, anteiso-C15) in the cytosol. anteisopentadecanoyl-1-acylglycerol-3-phosphate O-acyltransferase (EC 2.3.1.51), encoded by WCS_RS15525 or WP_000965722.1.
- CTP + H+ + 1,2-dianteisopentadecanoyl-sn-glycerol 3-phosphate (12-methyl-tetradecanoyl, anteiso-C15) -> CDP-1,2-dianteisopentadecanoylglycerol (12-methyl-tetradecanoyl, anteiso-C15) + Diphosphate in the cytosol. anteisopentadecanoyl-phosphatidate cytidylyltransferase (EC 2.7.7.41), encoded by WP_000922446.1 or WCS_RS01185 or WCS_RS07810.
- CDP-1,2-dianteisopentadecanoylglycerol (12-methyl-tetradecanoyl, anteiso-C15) + Glycerol 3-phosphate -> CMP + H+ + Phosphatidylglycerophosphate (12-methyl-tetradecanoyl, anteiso-C15) in the cytosol. anteisopentadecanoyl-CDPdiacylglycerolsn-glycerol-3-phosphate 3-phosphatidyltransferase (EC 2.7.8.5), encoded by WP_001160187.1 or WCS_RS21615 or WCS_RS01190.
- H2O + Phosphatidylglycerophosphate (12-methyl-tetradecanoyl, anteiso-C15) -> Phosphatidylglycerol (12-methyl-tetradecanoyl, anteiso-C15) + phosphate in the cytosol. anteisopentadecanoyl-Phosphatidylglycerophosphate phosphohydrolase (EC 3.1.3.27), encoded by (WCS_RS07320 or WP_000154044.1) or (WCS_RS01940 or WP_016232649.1).
- CDP-1,2-dianteisopentadecanoylglycerol (12-methyl-tetradecanoyl, anteiso-C15) + L-serine -> CMP + H+ + Phosphatidylserine (12-methyl-tetradecanoyl, anteiso-C15) in the cytosol. anteisopentadecanoyl-CDPdiacylglycerol-serine O-phosphatidyltransferase (EC 2.7.8.8), encoded by WCS_RS17795.
- H+ + Phosphatidylserine (12-methyl-tetradecanoyl, anteiso-C15) -> CO2 + Phosphatidylethanolamine (12-methyl-tetradecanoyl, anteiso-C15) in the cytosol. anteisopentadecanoyl-phosphatidylserine decarboxylase (EC 4.1.1.65), encoded by WCS_RS09945.
- fa12coa,Anteiso-C17:0 CoA Anteisoheptadecanoyl-CoA + Glycerol 3-phosphate -> 1-anteisoheptadecanoyl-sn-glycerol 3-phosphate (14-methyl-hexadecanoyl, anteiso-C17) + CoA in the cytosol. anteisoheptadecanoyl-glycerol-3-phosphate O-acyltransferase (EC 2.3.1.15), encoded by (WCS_RS10560 or WP_001272796.1) or (WCS_RS15335 and WCS_RS03155).
- 1-anteisoheptadecanoyl-sn-glycerol 3-phosphate (14-methyl-hexadecanoyl, anteiso-C17) + fa12coa,Anteiso-C17:0 CoA Anteisoheptadecanoyl-CoA -> CoA + 1,2-dianteisoheptadecanoyl-sn-glycerol 3-phosphate (14-methyl-hexadecanoyl, anteiso-C17) in the cytosol. anteisoheptadecanoyl-1-acylglycerol-3-phosphate O-acyltransferase (EC 2.3.1.51), encoded by WCS_RS15525 or WP_000965722.1.
- CTP + H+ + 1,2-dianteisoheptadecanoyl-sn-glycerol 3-phosphate (14-methyl-hexadecanoyl, anteiso-C17) -> CDP-1,2-dianteisoheptadecanoylglycerol (14-methyl-hexadecanoyl, anteiso-C17) + Diphosphate in the cytosol. anteisoheptadecanoyl-phosphatidate cytidylyltransferase (EC 2.7.7.41), encoded by WCS_RS07810 or WCS_RS01185 or WP_000922446.1.
- CDP-1,2-dianteisoheptadecanoylglycerol (14-methyl-hexadecanoyl, anteiso-C17) + Glycerol 3-phosphate -> CMP + H+ + Phosphatidylglycerophosphate (14-methyl-hexadecanoyl, anteiso-C17) in the cytosol. anteisoheptadecanoyl-CDPdiacylglycerolsn-glycerol-3-phosphate 3-phosphatidyltransferase (EC 2.7.8.5), encoded by WCS_RS21615 or WP_001160187.1 or WCS_RS01190.
- H2O + Phosphatidylglycerophosphate (14-methyl-hexadecanoyl, anteiso-C17) -> Phosphatidylglycerol (14-methyl-hexadecanoyl, anteiso-C17) + phosphate in the cytosol. anteisoheptadecanoyl-Phosphatidylglycerophosphate phosphohydrolase (EC 3.1.3.27), encoded by (WCS_RS07320 or WP_000154044.1) or (WCS_RS01940 or WP_016232649.1).
- CDP-1,2-dianteisoheptadecanoylglycerol (14-methyl-hexadecanoyl, anteiso-C17) + L-serine -> CMP + H+ + Phosphatidylserine (14-methyl-hexadecanoyl, anteiso-C17) in the cytosol. anteisoheptadecanoyl-CDPdiacylglycerol-serine O-phosphatidyltransferase (EC 2.7.8.8), encoded by WCS_RS17795.
- H+ + Phosphatidylserine (14-methyl-hexadecanoyl, anteiso-C17) -> CO2 + Phosphatidylethanolamine (14-methyl-hexadecanoyl, anteiso-C17) in the cytosol. anteisoheptadecanoyl-phosphatidylserine decarboxylase (EC 4.1.1.65), encoded by WCS_RS09945.